1033730.6 (emmamglass/ProbioticsAndWomensHealth): Tyrosine metabolism
Organism: Aeromicrobium massiliense JC14
9 reactions and 16 genes.
The model file names no subsystems; reactions are grouped by the subsystem or pathway that their identifiers have in BiGG, VMH, KEGG or MetaCyc, so a group may be only a fragment of its pathway.
The model names genes by KEGG entries, such as hma:pNG7278. These are probably homologs, not this organism's own genes.

- Homogentisate + O2 → 4-Maleylacetoacetate + H+ in the cytosol. Homogentisate 1,2-dioxygenase (EC 1.13.11.5), encoded by rrt:4535765_04485.
- 3,4-Dihydroxymandelaldehyde + NADH + H+ ⇌ 3,4-Dihydroxyphenylethyleneglycol + NAD in the cytosol. 3,4-Dihydroxyphenylglycolaldehyde Reductase (EC 1.1.1.1), encoded by hma:pNG7278 or sala:ESZ53_01825 or bxe:Bxe_B2518 or mtua:CSH63_14830 or ret:RHE_CH00460 or mdx:BTO20_12475 or tvo:TVG1348694 or atu:Atu1595 or msm:MSMEG_6616.
- Dopamine + H2O + O2 → Protocatechuatealdehyde + NH3 + H2O2 in the cytosol. 4-(2-Aminoethyl)-1,2-benzenediol:oxygen (EC 1.4.3.21, 1.4.3.4, 1.4.3.6), encoded by muz:H4N58_05375.
- Tyramine + H2O + O2 → 4-Hydroxyphenylacetaldehyde + NH3 + H2O2 in the cytosol. Tyramine:oxygen oxidoreductase(deaminating)(flavin-containing) (EC 1.4.3.21, 1.4.3.4, 1.4.3.6), encoded by muz:H4N58_05375.
- L-Dopa + O2 → 4-(L-Alanin-3-yl)-2-hydroxy-cis,cis-muconate 6-semialdehyde + H+ in the cytosol. 3,4-Dihydroxy-L-Phenylalanine:Oxygen 4,5-Oxidoreductase (Recyclizing) (EC 1.13.11.-, 1.13.11.29), encoded by aef:GEV26_10750 or mtv:RVBD_0781.
- 5-Carboxymethyl-2-hydroxymuconate ⇌ 5-Carboxy-2-oxohept-3-enedioate in the cytosol. 5-Carboxymethyl-2-Hydroxymuconate Delta2,Delta4-2-Oxo,Delta3-Isomerase (EC 5.3.3.10), encoded by kpl:KPaMU14_00270.
- H+ + 5-Carboxy-2-oxohept-3-enedioate → 2-Hydroxyhepta-2,4-dienedioate + CO2 in the cytosol. 5-Oxopent-3-ene-1,2,5-tricarboxylate carboxy-lyase (EC 4.1.1.68), encoded by aamy:GFC30_1750.
- 2-Oxohept-3-enedioate ⇌ 2-Hydroxyhepta-2,4-dienedioate in the cytosol. rxn02885 (EC 5.3.2.M1, 5.3.3.-), encoded by aamy:GFC30_1750.
- Fumarylacetoacetate + H2O → H+ + Fumarate + Acetoacetate in the cytosol. 4-Fumarylacetoacetate fumarylhydrola (EC 3.7.1.2), encoded by rav:AAT18_23605.